One subsystem of Path2Models BMID000000142286, a genome-scale metabolic model of Chlamydia trachomatis serovar E (strain E/150): 4 reactions and 2 genes.
The model assigns no subsystems; reactions are grouped by the KEGG pathway of their KEGG reaction, so a group may be only a fragment of its pathway. Arrows are two-way because the pipeline did not curate directions.

- nicotinate beta-D-ribonucleotide + H2O <=> beta-D-ribosylnicotinate + phosphate in the intracellular. Nicotinate D-ribonucleotide phosphohydrolase (EC 3.1.3.5), encoded by E150_01130.
- H2O + NADP(+) <=> NAD(+) + phosphate in the intracellular. NADP+ 2'-phosphohydrolase (EC 3.1.3.-), no gene assigned.
- H2O + NAD(+) <=> 2 H(+) + AMP + beta-nicotinamide D-ribonucleotide in the intracellular. NAD+ phosphohydrolase (EC 3.6.1.22, 3.6.1.9, 6.5.1.2), no gene assigned.
- H2O + beta-nicotinamide D-ribonucleotide <=> beta-nicotinamide D-riboside + phosphate in the intracellular. Nicotinamide ribonucleotide phosphohydrolase (EC 3.1.3.5), encoded by E150_01130 or MetaCyc_GJU4_229_MONOMER.

Subsystem: Nicotinate and nicotinamide metabolism